A KEGG organism pathway
Organism: Enterobacter ludwigii EN-119 (Prokaryotes > Bacteria > Enterobacteria > Enterobacter) (part 3 of 10)
Projected from a reference pathway through KEGG orthologs, so not all of it need apply to this organism.

## Reaction sequence 16
(8) 5-Methoxy-2-methyl-3-(all-trans-polyprenyl)benzene-1,4-diol <=> 3-Demethylubiquinol. 5-Methoxy-2-methyl-3-(all-trans-polyprenyl)benzene-1,4-diol + Reduced acceptor + Oxygen <=> 3-Demethylubiquinol + Acceptor + H2O (R12067, EC 1.14.99.60). Catalysed by 3-demethoxyubiquinol 3-hydroxylase: ubiF (BH714_02275).
(9) 3-Demethylubiquinol <=> Ubiquinol. S-Adenosyl-L-methionine + 3-Demethylubiquinol <=> S-Adenosyl-L-homocysteine + Ubiquinol (R12657, EC 2.1.1.64). Catalysed by 2-polyprenyl-6-hydroxyphenyl methylase / 3-demethylubiquinone-9 3-methyltransferase: BH714_11660.

## Reaction sequence 17
(1) D-Glyceraldehyde 3-phosphate + Pyruvate <=> 1-Deoxy-D-xylulose 5-phosphate. Pyruvate + D-Glyceraldehyde 3-phosphate <=> 1-Deoxy-D-xylulose 5-phosphate + CO2 (R05636, EC 2.2.1.7). Catalysed by 1-deoxy-D-xylulose-5-phosphate synthase: BH714_00765.
(2) 1-Deoxy-D-xylulose 5-phosphate <=> 2-C-Methyl-D-erythritol 4-phosphate. 2-C-Methyl-D-erythritol 4-phosphate + NADP+ <=> 1-Deoxy-D-xylulose 5-phosphate + NADPH + H+ (R05688, EC 1.1.1.267). Catalysed by 1-deoxy-D-xylulose-5-phosphate reductoisomerase: BH714_18745.
(3) 2-C-Methyl-D-erythritol 4-phosphate <=> 4-(Cytidine 5'-diphospho)-2-C-methyl-D-erythritol. 2-C-Methyl-D-erythritol 4-phosphate + CTP <=> 4-(Cytidine 5'-diphospho)-2-C-methyl-D-erythritol + Diphosphate (R05633, EC 2.7.7.60). Catalysed by 2-C-methyl-D-erythritol 4-phosphate cytidylyltransferase: BH714_21920.
(4) 4-(Cytidine 5'-diphospho)-2-C-methyl-D-erythritol <=> 2-Phospho-4-(cytidine 5'-diphospho)-2-C-methyl-D-erythritol. 4-(Cytidine 5'-diphospho)-2-C-methyl-D-erythritol + ATP <=> 2-Phospho-4-(cytidine 5'-diphospho)-2-C-methyl-D-erythritol + ADP (R05634, EC 2.7.1.148). Catalysed by 4-diphosphocytidyl-2-C-methyl-D-erythritol kinase: BH714_09025.
(5) 2-Phospho-4-(cytidine 5'-diphospho)-2-C-methyl-D-erythritol <=> 2-C-Methyl-D-erythritol 2,4-cyclodiphosphate. 2-Phospho-4-(cytidine 5'-diphospho)-2-C-methyl-D-erythritol <=> 2-C-Methyl-D-erythritol 2,4-cyclodiphosphate + CMP (R05637, EC 4.6.1.12). Catalysed by 2-C-methyl-D-erythritol 2,4-cyclodiphosphate synthase: BH714_21925.
(6) 2-C-Methyl-D-erythritol 2,4-cyclodiphosphate <=> 1-Hydroxy-2-methyl-2-butenyl 4-diphosphate. 2-C-Methyl-D-erythritol 2,4-cyclodiphosphate + 2 Reduced ferredoxin <=> 1-Hydroxy-2-methyl-2-butenyl 4-diphosphate + H2O + 2 Oxidized ferredoxin (R08689, EC 1.17.7.1). Catalysed by (E)-4-hydroxy-3-methylbut-2-enyl-diphosphate synthase: BH714_12880. Alternatively: 1-Hydroxy-2-methyl-2-butenyl 4-diphosphate + H2O + Oxidized flavodoxin <=> 2-C-Methyl-D-erythritol 2,4-cyclodiphosphate + Reduced flavodoxin (R10859, EC 1.17.7.3). Catalysed by (E)-4-hydroxy-3-methylbut-2-enyl-diphosphate synthase: BH714_12880.
(7) 1-Hydroxy-2-methyl-2-butenyl 4-diphosphate <=> Isopentenyl diphosphate. 1-Hydroxy-2-methyl-2-butenyl 4-diphosphate + 2 Reduced ferredoxin + 2 H+ <=> Isopentenyl diphosphate + 2 Oxidized ferredoxin + H2O (R05884, EC 1.17.7.4). Catalysed by 4-hydroxy-3-methylbut-2-en-1-yl diphosphate reductase: BH714_18100.
(8) Isopentenyl diphosphate <=> Dimethylallyl diphosphate (R01123, EC 5.3.3.2). Catalysed by isopentenyl-diphosphate Delta-isomerase: BH714_21330.

## Reaction sequence 18 (genes listed for only part of it)
(1) Sulfur-carrier protein <=> Adenylyl-[sulfur-carrier protein]. Sulfur-carrier protein + ATP <=> Adenylyl-[sulfur-carrier protein] + Diphosphate (R07459, EC 2.7.7.73). Catalysed by sulfur carrier protein ThiS adenylyltransferase: BH714_16265.
(2) Adenylyl-[sulfur-carrier protein] <=> Thiocarboxy-[sulfur-carrier protein]. [Enzyme]-S-sulfanylcysteine + Adenylyl-[sulfur-carrier protein] + Reduced acceptor <=> AMP + Thiocarboxy-[sulfur-carrier protein] + [Enzyme]-cysteine + Acceptor (R07461, EC 2.8.1.4). Catalysed by tRNA uracil 4-sulfurtransferase: BH714_00780.
(3) New starting compound: L-Tyrosine <=> Iminoglycine. L-Tyrosine + S-Adenosyl-L-methionine + Reduced acceptor <=> Iminoglycine + 4-Cresol + 5'-Deoxyadenosine + L-Methionine + Acceptor (R10246, EC 4.1.99.19). Catalysed by 2-iminoacetate synthase: BH714_16250.
(4) 1-Deoxy-D-xylulose 5-phosphate + Iminoglycine + Thiocarboxy-[sulfur-carrier protein] <=> 2-[(2R,5Z)-2-Carboxy-4-methylthiazol-5(2H)-ylidene]ethyl phosphate. 1-Deoxy-D-xylulose 5-phosphate + Iminoglycine + Thiocarboxy-[sulfur-carrier protein] <=> 2-[(2R,5Z)-2-Carboxy-4-methylthiazol-5(2H)-ylidene]ethyl phosphate + Sulfur-carrier protein + 2 H2O (R10247, EC 2.8.1.10). Catalysed by thiazole synthase: BH714_16255.
(5) 2-[(2R,5Z)-2-Carboxy-4-methylthiazol-5(2H)-ylidene]ethyl phosphate <=> 2-(2-Carboxy-4-methylthiazol-5-yl)ethyl phosphate. Reaction R09977. No gene is listed for this step.
(6) New starting compound: Aminoimidazole ribotide <=> 4-Amino-2-methyl-5-(phosphooxymethyl)pyrimidine. Aminoimidazole ribotide + S-Adenosyl-L-methionine <=> 4-Amino-2-methyl-5-(phosphooxymethyl)pyrimidine + 5'-Deoxyadenosine + L-Methionine + Formate + CO (R03472, EC 4.1.99.17). Catalysed by phosphomethylpyrimidine synthase: BH714_16275.
(7) 4-Amino-2-methyl-5-(phosphooxymethyl)pyrimidine <=> 4-Amino-5-hydroxymethyl-2-methylpyrimidine diphosphate. ATP + 4-Amino-2-methyl-5-(phosphooxymethyl)pyrimidine <=> ADP + 4-Amino-5-hydroxymethyl-2-methylpyrimidine diphosphate (R04509, EC 2.7.4.7). Catalysed by hydroxymethylpyrimidine/phosphomethylpyrimidine kinase: BH714_11165.
(8) 4-Amino-5-hydroxymethyl-2-methylpyrimidine diphosphate + 2-(2-Carboxy-4-methylthiazol-5-yl)ethyl phosphate <=> Thiamin monophosphate. 4-Amino-5-hydroxymethyl-2-methylpyrimidine diphosphate + 2-(2-Carboxy-4-methylthiazol-5-yl)ethyl phosphate <=> Thiamin monophosphate + Diphosphate + CO2 (R10712, EC 2.5.1.3). Catalysed by thiamine-phosphate pyrophosphorylase: BH714_16270.
(9) Thiamin monophosphate <=> Thiamin diphosphate. ATP + Thiamin monophosphate <=> ADP + Thiamin diphosphate (R00617, EC 2.7.4.16). Catalysed by thiamine-monophosphate kinase: BH714_00755.

## Reaction sequence 19
(1) ADP <=> dADP. dADP + Thioredoxin disulfide + H2O <=> Thioredoxin + ADP (R02017, EC 1.17.4.1). Catalysed by ribonucleoside-diphosphate reductase alpha chain: BH714_11665, BH714_22300; ribonucleoside-diphosphate reductase beta chain: BH714_11670, BH714_22295.
(2) dADP <=> dATP. ATP + dADP <=> ADP + dATP (R01137, EC 2.7.4.6). Catalysed by nucleoside-diphosphate kinase: BH714_12895.
(3) New starting compound: GDP <=> dGDP. dGDP + Thioredoxin disulfide + H2O <=> GDP + Thioredoxin (R02019, EC 1.17.4.1). Catalysed by ribonucleoside-diphosphate reductase alpha chain: BH714_11665, BH714_22300; ribonucleoside-diphosphate reductase beta chain: BH714_11670, BH714_22295.
(4) dGDP <=> dGTP. ATP + dGDP <=> ADP + dGTP (R01857, EC 2.7.4.6). Catalysed by nucleoside-diphosphate kinase: BH714_12895.
(5) New starting compound: CDP <=> dCDP. dCDP + Thioredoxin disulfide + H2O <=> Thioredoxin + CDP (R02024, EC 1.17.4.1). Catalysed by ribonucleoside-diphosphate reductase alpha chain: BH714_11665, BH714_22300; ribonucleoside-diphosphate reductase beta chain: BH714_11670, BH714_22295.
(6) dCDP <=> dCTP. ATP + dCDP <=> ADP + dCTP (R02326, EC 2.7.4.6). Catalysed by nucleoside-diphosphate kinase: BH714_12895.
(7) New starting compound: UDP <=> dUDP. dUDP + Thioredoxin disulfide + H2O <=> Thioredoxin + UDP (R02018, EC 1.17.4.1). Catalysed by ribonucleoside-diphosphate reductase alpha chain: BH714_11665, BH714_22300; ribonucleoside-diphosphate reductase beta chain: BH714_11670, BH714_22295.
(8) dUDP <=> dUTP. ATP + dUDP <=> ADP + dUTP (R02331, EC 2.7.4.6). Catalysed by nucleoside-diphosphate kinase: BH714_12895.

## Reaction sequence 20
(1) Oxaloacetate <=> Phosphoenolpyruvate. ATP + Oxaloacetate <=> ADP + Phosphoenolpyruvate + CO2 (R00341, EC 4.1.1.49). Catalysed by phosphoenolpyruvate carboxykinase (ATP): BH714_13750.
(2) Phosphoenolpyruvate <=> 2-Phospho-D-glycerate. Reaction R00658 (BH714_21835), as in step 9 of reaction sequence 10.
(3) 2-Phospho-D-glycerate <=> 3-Phospho-D-glycerate. Reaction R01518 (gpmA, BH714_15790, BH714_17960), as in step 8 of reaction sequence 10.
(4) 3-Phospho-D-glycerate <=> 3-Phospho-D-glyceroyl phosphate. Reaction R01512 (BH714_21175), as in step 7 of reaction sequence 10.
(5) 3-Phospho-D-glyceroyl phosphate <=> D-Glyceraldehyde 3-phosphate. Reaction R01061 (BH714_05135, BH714_06785, BH714_09280), as in step 6 of reaction sequence 10.
(6) D-Glyceraldehyde 3-phosphate <=> Glycerone phosphate. Reaction R01015 (BH714_14665), as in step 5 of reaction sequence 10.
(7) Glycerone phosphate + D-Glyceraldehyde 3-phosphate <=> D-Fructose 1,6-bisphosphate. Reaction R01068 (BH714_17135, BH714_19250, BH714_21180, BH714_11140), as in step 4 of reaction sequence 10.
(8) D-Fructose 1,6-bisphosphate <=> D-Fructose 6-phosphate. D-Fructose 1,6-bisphosphate + H2O <=> D-Fructose 6-phosphate + Orthophosphate (R00762, EC 3.1.3.11). Catalysed by fructose-1,6-bisphosphatase II: BH714_14645; fructose-1,6-bisphosphatase I: BH714_16845.

## Reaction sequence 21
(1) L-Glutamyl-tRNA(Glu) <=> (S)-4-Amino-5-oxopentanoate. Reaction R04109 (BH714_09015), as in step 2 of reaction sequence 8.
(2) (S)-4-Amino-5-oxopentanoate <=> 5-Aminolevulinate. Reaction R02272 (BH714_18660), as in step 3 of reaction sequence 8.
(3) 5-Aminolevulinate <=> Porphobilinogen. Reaction R00036 (BH714_00510), as in step 4 of reaction sequence 8.
(4) Porphobilinogen <=> Hydroxymethylbilane. Reaction R00084 (BH714_23125), as in step 5 of reaction sequence 8.
(5) Hydroxymethylbilane <=> Uroporphyrinogen III. Reaction R03165 (BH714_23120), as in step 6 of reaction sequence 8.
(6) Uroporphyrinogen III <=> Precorrin 2. 2 S-Adenosyl-L-methionine + Uroporphyrinogen III <=> 2 S-Adenosyl-L-homocysteine + Precorrin 2 (R03194, EC 2.1.1.107). Catalysed by uroporphyrin-III C-methyltransferase / precorrin-2 dehydrogenase / sirohydrochlorin ferrochelatase: BH714_13650, BH714_21890; uroporphyrin-III C-methyltransferase: BH714_23115.
(7) Precorrin 2 <=> Sirohydrochlorin. Precorrin 2 + NAD+ <=> Sirohydrochlorin + NADH + H+ (R03947, EC 1.3.1.76). Catalysed by uroporphyrin-III C-methyltransferase / precorrin-2 dehydrogenase / sirohydrochlorin ferrochelatase: BH714_13650, BH714_21890.
(8) Sirohydrochlorin <=> Siroheme. Siroheme + 2 H+ <=> Fe2+ + Sirohydrochlorin (R02864, EC 4.99.1.4). Catalysed by uroporphyrin-III C-methyltransferase / precorrin-2 dehydrogenase / sirohydrochlorin ferrochelatase: BH714_13650, BH714_21890.

## Reaction sequence 22
(1) Chorismate <=> 4-Hydroxybenzoate. Reaction R01302 (BH714_19035), as in step 1 of reaction sequence 16.
(2) 4-Hydroxybenzoate + all-trans-Polyprenyl diphosphate <=> 4-Hydroxy-3-polyprenylbenzoate. Reaction R05000 (BH714_19040), as in step 2 of reaction sequence 16.
(3) 4-Hydroxy-3-polyprenylbenzoate <=> 2-Polyprenylphenol. Reaction R04985 (BH714_23285, BH714_11990, BH714_21975), as in step 3 of reaction sequence 16.
(4) 2-Polyprenylphenol <=> 2-Polyprenyl-6-hydroxyphenol. 2-Polyprenylphenol + Prephenate + Acceptor <=> 2-Polyprenyl-6-hydroxyphenol + Phenylpyruvate + CO2 + Reduced acceptor (R13439, EC 1.97.1.15). Catalysed by 2-(all-trans-polyprenyl)phenol 6-hydroxylase (prephenate) UbiU: BH714_20000; 2-(all-trans-polyprenyl)phenol 6-hydroxylase (prephenate) UbiV: BH714_19995.
(5) 2-Polyprenyl-6-hydroxyphenol <=> 2-Polyprenyl-6-methoxyphenol. Reaction R08769 (BH714_11660), as in step 5 of reaction sequence 16.
(6) 2-Polyprenyl-6-methoxyphenol <=> 2-Methoxy-6-all-trans-polyprenyl-1,4-benzoquinol. 2-Polyprenyl-6-methoxyphenol + Prephenate + Acceptor <=> 2-Methoxy-6-all-trans-polyprenyl-1,4-benzoquinol + Phenylpyruvate + CO2 + Reduced acceptor (R13440, EC 1.97.1.15). Catalysed by 2-(all-trans-polyprenyl)phenol 6-hydroxylase (prephenate) UbiU: BH714_20000; 2-(all-trans-polyprenyl)phenol 6-hydroxylase (prephenate) UbiV: BH714_19995.
(7) 2-Methoxy-6-all-trans-polyprenyl-1,4-benzoquinol <=> 5-Methoxy-2-methyl-3-(all-trans-polyprenyl)benzene-1,4-diol. Reaction R09737 (BH714_23245), as in step 7 of reaction sequence 16.
(8) 5-Methoxy-2-methyl-3-(all-trans-polyprenyl)benzene-1,4-diol <=> 3-Demethylubiquinol. 5-Methoxy-2-methyl-3-(all-trans-polyprenyl)benzene-1,4-diol + Prephenate + Acceptor <=> 3-Demethylubiquinol + Phenylpyruvate + CO2 + Reduced acceptor (R13441, EC 1.97.1.15). Catalysed by 2-(all-trans-polyprenyl)phenol 6-hydroxylase (prephenate) UbiU: BH714_20000; 2-(all-trans-polyprenyl)phenol 6-hydroxylase (prephenate) UbiV: BH714_19995.
(9) 3-Demethylubiquinol <=> Ubiquinol. Reaction R12657 (BH714_11660), as in step 9 of reaction sequence 16.

## Reaction sequence 23
(1) GTP <=> Formamidopyrimidine nucleoside triphosphate. Reaction R00428 (BH714_11395), as in step 1 of reaction sequence 3.
(2) Formamidopyrimidine nucleoside triphosphate <=> 2,5-Diaminopyrimidine nucleoside triphosphate. Reaction R05046 (BH714_11395), as in step 2 of reaction sequence 3.
(3) 2,5-Diaminopyrimidine nucleoside triphosphate <=> 2,5-Diamino-6-(5'-triphosphoryl-3',4'-trihydroxy-2'-oxopentyl)-amino-4-oxopyrimidine. Reaction R05048 (BH714_11395), as in step 3 of reaction sequence 3.
(4) 2,5-Diamino-6-(5'-triphosphoryl-3',4'-trihydroxy-2'-oxopentyl)-amino-4-oxopyrimidine <=> 7,8-Dihydroneopterin 3'-triphosphate. Reaction R04639 (BH714_11395), as in step 4 of reaction sequence 3.
(5) 7,8-Dihydroneopterin 3'-triphosphate <=> 6-Carboxy-5,6,7,8-tetrahydropterin. 7,8-Dihydroneopterin 3'-triphosphate + H2O <=> 6-Carboxy-5,6,7,8-tetrahydropterin + Acetaldehyde + Triphosphate (R09959, EC 4.1.2.50). Catalysed by 6-pyruvoyltetrahydropterin/6-carboxytetrahydropterin synthase: BH714_21865.
(6) 6-Carboxy-5,6,7,8-tetrahydropterin <=> 7-Carboxy-7-carbaguanine. 6-Carboxy-5,6,7,8-tetrahydropterin <=> 7-Carboxy-7-carbaguanine + Ammonia (R10002, EC 4.3.99.3). Catalysed by 7-carboxy-7-deazaguanine synthase: BH714_21860.
(7) 7-Carboxy-7-carbaguanine <=> 7-Cyano-7-carbaguanine. 2 ATP + Ammonia + 7-Carboxy-7-carbaguanine <=> 2 AMP + 2 Diphosphate + 7-Cyano-7-carbaguanine (R09978, EC 6.3.4.20). Catalysed by 7-cyano-7-deazaguanine synthase: BH714_00885.
(8) 7-Cyano-7-carbaguanine <=> 7-Aminomethyl-7-carbaguanine. 7-Aminomethyl-7-carbaguanine + 2 NADP+ <=> 7-Cyano-7-carbaguanine + 2 NADPH + 2 H+ (R07605, EC 1.7.1.13). Catalysed by 7-cyano-7-deazaguanine reductase: BH714_21765.

## Reaction sequence 24
(1) Phosphoenolpyruvate + D-Erythrose 4-phosphate <=> 2-Dehydro-3-deoxy-D-arabino-heptonate 7-phosphate. Phosphoenolpyruvate + D-Erythrose 4-phosphate + H2O <=> 2-Dehydro-3-deoxy-D-arabino-heptonate 7-phosphate + Orthophosphate (R01826, EC 2.5.1.54). Catalysed by 3-deoxy-7-phosphoheptulonate synthase: BH714_02630, BH714_05505, BH714_22850.
(2) 2-Dehydro-3-deoxy-D-arabino-heptonate 7-phosphate <=> 3-Dehydroquinate. 2-Dehydro-3-deoxy-D-arabino-heptonate 7-phosphate <=> 3-Dehydroquinate + Orthophosphate (R03083, EC 4.2.3.4). Catalysed by 3-dehydroquinate synthase: BH714_13685.
(3) 3-Dehydroquinate <=> 3-Dehydroshikimate. 3-Dehydroquinate <=> 3-Dehydroshikimate + H2O (R03084, EC 4.2.1.10). Catalysed by 3-dehydroquinate dehydratase II: BH714_19505.
(4) 3-Dehydroshikimate <=> Shikimate. Shikimate + NADP+ <=> 3-Dehydroshikimate + NADPH + H+ (R02413, EC 1.1.1.25). Catalysed by shikimate dehydrogenase: BH714_13230.
(5) Shikimate <=> Shikimate 3-phosphate. ATP + Shikimate <=> ADP + Shikimate 3-phosphate (R02412, EC 2.7.1.71). Catalysed by shikimate kinase: BH714_00600, BH714_13690.
(6) Shikimate 3-phosphate <=> 5-O-(1-Carboxyvinyl)-3-phosphoshikimate. Phosphoenolpyruvate + Shikimate 3-phosphate <=> Orthophosphate + 5-O-(1-Carboxyvinyl)-3-phosphoshikimate (R03460, EC 2.5.1.19). Catalysed by 3-phosphoshikimate 1-carboxyvinyltransferase: BH714_03555.
(7) 5-O-(1-Carboxyvinyl)-3-phosphoshikimate <=> Chorismate. 5-O-(1-Carboxyvinyl)-3-phosphoshikimate <=> Chorismate + Orthophosphate (R01714, EC 4.2.3.5). Catalysed by chorismate synthase: BH714_12080.

## Reaction sequence 25
(1) L-Aspartate <=> Iminoaspartate. L-Aspartate + Oxygen <=> Iminoaspartate + Hydrogen peroxide (R00481, EC 1.4.3.16). Catalysed by L-aspartate oxidase: BH714_13140. Alternatively: L-Aspartate + NAD+ <=> Iminoaspartate + NADH + H+ (R07410, EC 1.4.1.21). Catalysed by aspartate dehydrogenase: BH714_21140. Alternatively: L-Aspartate + NADP+ <=> Iminoaspartate + NADPH + H+ (R07407, EC 1.4.1.21). Catalysed by aspartate dehydrogenase: BH714_21140.
(2) Iminoaspartate <=> Quinolinate. Quinolinate + 2 H2O + Orthophosphate <=> Iminoaspartate + Glycerone phosphate (R04292, EC 2.5.1.72). Catalysed by quinolinate synthase: BH714_02610.
(3) Quinolinate <=> Nicotinate D-ribonucleotide. Nicotinate D-ribonucleotide + Diphosphate + CO2 <=> Quinolinate + 5-Phospho-alpha-D-ribose 1-diphosphate (R03348, EC 2.4.2.19). Catalysed by nicotinate-nucleotide pyrophosphorylase (carboxylating): BH714_18455.
(4) Nicotinate D-ribonucleotide <=> Deamino-NAD+. ATP + Nicotinate D-ribonucleotide <=> Diphosphate + Deamino-NAD+ (R03005, EC 2.7.7.1, 2.7.7.18). Catalysed by nicotinate-nucleotide adenylyltransferase: BH714_02200; HTH-type transcriptional regulator, transcriptional repressor of NAD biosynthesis genes: BH714_17925, BH714_19115.
(5) Deamino-NAD+ <=> NAD+. ATP + Deamino-NAD+ + Ammonia <=> AMP + Diphosphate + NAD+ (R00189, EC 6.3.1.5). Catalysed by NAD+ synthase: BH714_05280.

## Reaction sequence 26
(1) D-Fructose 6-phosphate <=> D-Glucosamine 6-phosphate. L-Glutamine + D-Fructose 6-phosphate <=> L-Glutamate + D-Glucosamine 6-phosphate (R00768, EC 2.6.1.16). Catalysed by glutamine---fructose-6-phosphate transaminase (isomerizing): BH714_15125.
(2) D-Glucosamine 6-phosphate <=> alpha-D-Glucosamine 1-phosphate. alpha-D-Glucosamine 1-phosphate <=> D-Glucosamine 6-phosphate (R02060, EC 5.4.2.10). Catalysed by phosphoglucosamine mutase: BH714_19915.
(3) alpha-D-Glucosamine 1-phosphate <=> N-Acetyl-alpha-D-glucosamine 1-phosphate. Acetyl-CoA + alpha-D-Glucosamine 1-phosphate <=> CoA + N-Acetyl-alpha-D-glucosamine 1-phosphate (R05332, EC 2.3.1.157). Catalysed by bifunctional UDP-N-acetylglucosamine pyrophosphorylase / glucosamine-1-phosphate N-acetyltransferase: BH714_15120.
(4) N-Acetyl-alpha-D-glucosamine 1-phosphate <=> UDP-N-acetyl-alpha-D-glucosamine. UTP + N-Acetyl-alpha-D-glucosamine 1-phosphate <=> Diphosphate + UDP-N-acetyl-alpha-D-glucosamine (R00416, EC 2.7.7.23). Catalysed by bifunctional UDP-N-acetylglucosamine pyrophosphorylase / glucosamine-1-phosphate N-acetyltransferase: BH714_15120.
(5) UDP-N-acetyl-alpha-D-glucosamine <=> UDP-N-acetyl-3-(1-carboxyvinyl)-D-glucosamine. Phosphoenolpyruvate + UDP-N-acetyl-alpha-D-glucosamine <=> UDP-N-acetyl-3-(1-carboxyvinyl)-D-glucosamine + Orthophosphate (R00660, EC 2.5.1.7). Catalysed by UDP-N-acetylglucosamine 1-carboxyvinyltransferase: BH714_19840.
(6) UDP-N-acetyl-3-(1-carboxyvinyl)-D-glucosamine <=> UDP-N-acetylmuramate. UDP-N-acetylmuramate + NAD+ <=> UDP-N-acetyl-3-(1-carboxyvinyl)-D-glucosamine + NADH + H+ (R03191, EC 1.3.1.98). Catalysed by UDP-N-acetylmuramate dehydrogenase: BH714_14455. Alternatively: UDP-N-acetylmuramate + NADP+ <=> UDP-N-acetyl-3-(1-carboxyvinyl)-D-glucosamine + NADPH + H+ (R03192, EC 1.3.1.98). Catalysed by UDP-N-acetylmuramate dehydrogenase: BH714_14455.

## Reaction sequence 27
(1) Chorismate <=> Anthranilate. Chorismate + Ammonia <=> Anthranilate + Pyruvate + H2O (R00985, EC 4.1.3.27). Catalysed by anthranilate synthase component I: BH714_08415; anthranilate synthase/phosphoribosyltransferase: BH714_08420. Alternatively: Chorismate + L-Glutamine <=> Anthranilate + Pyruvate + L-Glutamate (R00986, EC 4.1.3.27). Catalysed by anthranilate synthase component I: BH714_08415; anthranilate synthase/phosphoribosyltransferase: BH714_08420.
(2) Anthranilate <=> N-(5-Phospho-D-ribosyl)anthranilate. N-(5-Phospho-D-ribosyl)anthranilate + Diphosphate <=> Anthranilate + 5-Phospho-alpha-D-ribose 1-diphosphate (R01073, EC 2.4.2.18). Catalysed by anthranilate synthase/phosphoribosyltransferase: BH714_08420.
(3) N-(5-Phospho-D-ribosyl)anthranilate <=> 1-(2-Carboxyphenylamino)-1-deoxy-D-ribulose 5-phosphate (R03509, EC 5.3.1.24). Catalysed by indole-3-glycerol phosphate synthase / phosphoribosylanthranilate isomerase: BH714_08425.
(4) 1-(2-Carboxyphenylamino)-1-deoxy-D-ribulose 5-phosphate <=> Indoleglycerol phosphate. 1-(2-Carboxyphenylamino)-1-deoxy-D-ribulose 5-phosphate <=> Indoleglycerol phosphate + CO2 + H2O (R03508, EC 4.1.1.48). Catalysed by indole-3-glycerol phosphate synthase / phosphoribosylanthranilate isomerase: BH714_08425.
(5) Indoleglycerol phosphate <=> L-Tryptophan. L-Serine + Indoleglycerol phosphate <=> L-Tryptophan + D-Glyceraldehyde 3-phosphate + H2O (R02722, EC 4.2.1.20). Catalysed by tryptophan synthase alpha chain: BH714_08435; tryptophan synthase beta chain: BH714_08430.

## Reaction sequence 28
(1) L-Glutamine <=> Carbamoyl phosphate. 2 ATP + L-Glutamine + HCO3- + H2O <=> 2 ADP + Orthophosphate + L-Glutamate + Carbamoyl phosphate (R00575, EC 6.3.5.5). Catalysed by carbamoyl-phosphate synthase large subunit: BH714_18155; carbamoyl-phosphate synthase small subunit: BH714_18150.
(2) Carbamoyl phosphate <=> N-Carbamoyl-L-aspartate. Carbamoyl phosphate + L-Aspartate <=> Orthophosphate + N-Carbamoyl-L-aspartate (R01397, EC 2.1.3.2). Catalysed by aspartate carbamoyltransferase catalytic subunit: BH714_17000; aspartate carbamoyltransferase regulatory subunit: BH714_16995.
(3) N-Carbamoyl-L-aspartate <=> (S)-Dihydroorotate. (S)-Dihydroorotate + H2O <=> N-Carbamoyl-L-aspartate (R01993, EC 3.5.2.3). Catalysed by dihydroorotase: BH714_04375, BH714_16895.
(4) (S)-Dihydroorotate <=> Orotate. (S)-Dihydroorotate + Quinone <=> Orotate + Hydroquinone (R01868, EC 1.3.5.2). Catalysed by dihydroorotate dehydrogenase: BH714_03700.
(5) Orotate + 5-Phospho-alpha-D-ribose 1-diphosphate <=> Orotidine 5'-phosphate. Orotidine 5'-phosphate + Diphosphate <=> Orotate + 5-Phospho-alpha-D-ribose 1-diphosphate (R01870, EC 2.4.2.10). Catalysed by orotate phosphoribosyltransferase: BH714_15650.
(6) Orotidine 5'-phosphate <=> UMP. Orotidine 5'-phosphate <=> UMP + CO2 (R00965, EC 4.1.1.23). Catalysed by orotidine-5'-phosphate decarboxylase: BH714_08325.

## Reaction sequence 29
(1) Acetyl-CoA + Oxaloacetate <=> Citrate. Reaction R00351 (BH714_02465), as in step 1 of reaction sequence 4.
(2) Citrate <=> cis-Aconitate. Reaction R01325 (BH714_18520, BH714_08350), as in step 2 of reaction sequence 4.
(3) cis-Aconitate <=> Isocitrate. Reaction R01900 (BH714_18520, BH714_08350), as in step 2 of reaction sequence 4.
(4) Isocitrate <=> Glyoxylate. Isocitrate <=> Succinate + Glyoxylate (R00479, EC 4.1.3.1). Catalysed by isocitrate/methylisocitrate lyase: BH714_18920.
(5) Acetyl-CoA + Glyoxylate <=> (S)-Malate. (S)-Malate + CoA <=> Acetyl-CoA + H2O + Glyoxylate (R00472, EC 2.3.3.9). Catalysed by malate synthase: BH714_18915.
(6) (S)-Malate <=> Oxaloacetate. Reaction R00342 (BH714_19615), as in step 10 of reaction sequence 4.

## Reaction sequence 30
(1) UDP-glucose <=> UDP-glucuronate. UDP-glucose + H2O + 2 NAD+ <=> UDP-glucuronate + 2 NADH + 2 H+ (R00286, EC 1.1.1.22). Catalysed by UDPglucose 6-dehydrogenase: BH714_10835.
(2) UDP-glucuronate <=> UDP-L-Ara4O. UDP-glucuronate + NAD+ <=> UDP-L-Ara4O + CO2 + NADH + H+ (R07658, EC 1.1.1.305). Catalysed by UDP-4-amino-4-deoxy-L-arabinose formyltransferase / UDP-glucuronic acid dehydrogenase (UDP-4-keto-hexauronic acid decarboxylating): BH714_14215.
(3) UDP-L-Ara4O <=> UDP-L-Ara4N. UDP-L-Ara4O + L-Glutamate <=> UDP-L-Ara4N + 2-Oxoglutarate (R07659, EC 2.6.1.87). Catalysed by UDP-4-amino-4-deoxy-L-arabinose-oxoglutarate aminotransferase: BH714_14225.
(4) UDP-L-Ara4N <=> UDP-L-Ara4FN. 10-Formyltetrahydrofolate + UDP-L-Ara4N <=> Tetrahydrofolate + UDP-L-Ara4FN (R07660, EC 2.1.2.13). Catalysed by UDP-4-amino-4-deoxy-L-arabinose formyltransferase / UDP-glucuronic acid dehydrogenase (UDP-4-keto-hexauronic acid decarboxylating): BH714_14215.
(5) UDP-L-Ara4FN <=> Undecaprenyl phosphate alpha-L-Ara4FN. UDP-L-Ara4FN + di-trans,poly-cis-Undecaprenyl phosphate <=> Undecaprenyl phosphate alpha-L-Ara4FN + UDP (R07661, EC 2.4.2.53). Catalysed by undecaprenyl-phosphate 4-deoxy-4-formamido-L-arabinose transferase: BH714_14220.
(6) Undecaprenyl phosphate alpha-L-Ara4FN <=> Undecaprenyl phosphate alpha-L-Ara4N. Undecaprenyl phosphate alpha-L-Ara4FN + H2O <=> Undecaprenyl phosphate alpha-L-Ara4N + Formate (R07662, EC 3.5.1.-). Catalysed by undecaprenyl phosphate-alpha-L-ara4FN deformylase: BH714_14210.

## Reaction sequence 31
(1) D-Glucose 1-phosphate <=> ADP-glucose. ATP + D-Glucose 1-phosphate <=> Diphosphate + ADP-glucose (R00948, EC 2.7.7.27). Catalysed by glucose-1-phosphate adenylyltransferase: BH714_13865.
(2) ADP-glucose <=> Amylose. ADP-glucose + Amylose <=> ADP + Amylose (R02421, EC 2.4.1.21). Catalysed by starch synthase: BH714_13860.
(3) Amylose <=> Starch (R02110, EC 2.4.1.18). Catalysed by 1,4-alpha-glucan branching enzyme: BH714_13875.
(4) Starch <=> Maltodextrin. Starch + n H2O <=> (n+1) Maltodextrin (R11261, EC 3.2.1.68). Catalysed by isoamylase: BH714_07455.
(5) Maltodextrin <=> 1-alpha-D-[(1->4)-alpha-D-Glucosyl](n-1)-alpha-D-glucopyranoside (R01824, EC 5.4.99.15). Catalysed by (1->4)-alpha-D-glucan 1-alpha-D-glucosylmutase: BH714_07460.
(6) 1-alpha-D-[(1->4)-alpha-D-Glucosyl](n-1)-alpha-D-glucopyranoside <=> alpha,alpha-Trehalose. 1-alpha-D-[(1->4)-alpha-D-Glucosyl](n-1)-alpha-D-glucopyranoside + H2O <=> alpha,alpha-Trehalose + Maltodextrin (R11256, EC 3.2.1.141). Catalysed by maltooligosyltrehalose trehalohydrolase: BH714_07465.

## Reaction sequence 32
(1) UDP <=> dUDP. Reaction R02018 (BH714_11665, BH714_22300, BH714_11670, BH714_22295), as in step 7 of reaction sequence 19.
(2) dUDP <=> dUTP. Reaction R02331 (BH714_12895), as in step 8 of reaction sequence 19.
(3) dUTP <=> dUMP. dUTP + H2O <=> dUMP + Diphosphate (R02100, EC 3.6.1.23). Catalysed by dUTP diphosphatase: BH714_15660.
(4) dUMP <=> dTMP. dUMP + 5,10-Methylenetetrahydrofolate <=> Dihydrofolate + dTMP (R02101, EC 2.1.1.45). Catalysed by thymidylate synthase: BH714_21635.
(5) dTMP <=> dTDP. ATP + dTMP <=> ADP + dTDP (R02094, EC 2.7.4.9). Catalysed by dTMP kinase: BH714_04555.
(6) dTDP <=> dTTP. ATP + dTDP <=> ADP + dTTP (R02093, EC 2.7.4.6). Catalysed by nucleoside-diphosphate kinase: BH714_12895.

## Reaction sequence 33
(1) L-Glutamate <=> N-Acetyl-L-glutamate. Acetyl-CoA + L-Glutamate <=> CoA + N-Acetyl-L-glutamate (R00259, EC 2.3.1.1). Catalysed by amino-acid N-acetyltransferase: BH714_21680.
(2) N-Acetyl-L-glutamate <=> N-Acetyl-L-glutamate 5-phosphate. ATP + N-Acetyl-L-glutamate <=> ADP + N-Acetyl-L-glutamate 5-phosphate (R02649, EC 2.7.2.8). Catalysed by acetylglutamate kinase: BH714_14530.
(3) N-Acetyl-L-glutamate 5-phosphate <=> N-Acetyl-L-glutamate 5-semialdehyde. N-Acetyl-L-glutamate 5-semialdehyde + Orthophosphate + NADP+ <=> N-Acetyl-L-glutamate 5-phosphate + NADPH + H+ (R03443, EC 1.2.1.38). Catalysed by N-acetyl-gamma-glutamyl-phosphate reductase: BH714_14535.
(4) N-Acetyl-L-glutamate 5-semialdehyde <=> N-Acetylornithine. N-Acetylornithine + 2-Oxoglutarate <=> N-Acetyl-L-glutamate 5-semialdehyde + L-Glutamate (R02283, EC 2.6.1.11). Catalysed by acetylornithine/N-succinyldiaminopimelate aminotransferase: BH714_13605.
(5) N-Acetylornithine <=> L-Ornithine. N-Acetylornithine + H2O <=> Acetate + L-Ornithine (R00669, EC 3.5.1.16). Catalysed by acetylornithine deacetylase: BH714_14540.

## Reaction sequence 34
(1) IMP <=> Xanthosine 5'-phosphate. IMP + NAD+ + H2O <=> Xanthosine 5'-phosphate + NADH + H+ (R01130, EC 1.1.1.205). Catalysed by IMP dehydrogenase: BH714_12825.
(2) Xanthosine 5'-phosphate <=> GMP. ATP + Xanthosine 5'-phosphate + Ammonia <=> AMP + Diphosphate + GMP (R01230, EC 6.3.5.2). Catalysed by GMP synthase (glutamine-hydrolysing): BH714_12820. Alternatively: ATP + Xanthosine 5'-phosphate + L-Glutamine + H2O <=> AMP + Diphosphate + GMP + L-Glutamate (R01231, EC 6.3.5.2). Catalysed by GMP synthase (glutamine-hydrolysing): BH714_12820.
(3) GMP <=> GDP. ATP + GMP <=> ADP + GDP (R00332, EC 2.7.4.8). Catalysed by guanylate kinase: BH714_15625.
(4) GDP <=> GTP. ATP + GDP <=> ADP + GTP (R00330, EC 2.7.4.6). Catalysed by nucleoside-diphosphate kinase: BH714_12895.

## Reaction sequence 35
(1) UMP <=> UDP. ATP + UMP <=> ADP + UDP (R00158, EC 2.7.4.22). Catalysed by uridylate kinase: BH714_18735.
(2) UDP <=> UTP. ATP + UDP <=> ADP + UTP (R00156, EC 2.7.4.6). Catalysed by nucleoside-diphosphate kinase: BH714_12895.
(3) UTP <=> CTP. ATP + UTP + Ammonia <=> ADP + Orthophosphate + CTP (R00571, EC 6.3.4.2). Catalysed by CTP synthase: BH714_21830. Alternatively: ATP + UTP + L-Glutamine + H2O <=> ADP + Orthophosphate + CTP + L-Glutamate (R00573, EC 6.3.4.2). Catalysed by CTP synthase: BH714_21830.
(4) CTP <=> CDP. ATP + CDP <=> ADP + CTP (R00570, EC 2.7.4.6). Catalysed by nucleoside-diphosphate kinase: BH714_12895.

This pathway is Metabolic pathways - Enterobacter ludwigii EN-119.
KEGG pathway elg01100
